N-glycan degradation in Campylobacter jejuni subsp jejuni D2600
Subsystem of AGORA2 Campylobacter jejuni subsp jejuni D2600, a genome-scale metabolic model of Campylobacter jejuni subsp jejuni D2600, version 2.01. It holds 4 reactions and 5 genes.

- N4-(Acetyl-Beta-D-Glucosaminyl)Asparagine + Water ⇌ N-acetyl-D-glucosamine + L-asparagine in the cytosol. 1-beta-Aspartyl-N-acetyl-D-glucosaminylamine L-asparaginohydrolase, encoded by WP_002859314.1.
- CMP-N-acetyl-beta-neuraminate(2-) + alpha-N-acetylneuraminosyl-(2->3)-beta-D-galactosyl-(1->4)-beta-D-glucosylceramide(1-) ⇌ CMP + GD3 + proton in the cytosol. CMP-N-acetylneuraminate:alpha-N-acetylneuraminyl-2,3-beta-D-galactoside alpha-2,8-N-acetylneuraminyltransferase, encoded by KY3_RS04670.
- alpha-N-Acetylneuraminyl-2,3-beta-D-galactosyl-R + CMP-N-acetyl-beta-neuraminate(2-) ⇌ alpha-N-Acetylneuraminyl-2,8-alpha-N-acetylneuraminyl-2,3-beta-D- galactosyl-R + CMP + proton in the cytosol. CMP-N-acetylneuraminate:alpha-N-acetylneuraminyl-2,3-beta-D-galactoside alpha-2,8-N-acetylneuraminyltransferase, encoded by KY3_RS04670.
- D-Galactosyl-1,4-beta-D-glucosyl-R + UDP-D-galactose(2-) ⇌ D-Galactosyl-1,3-beta-D-galactosyl-1,4-beta-D-glucosyl-R + proton + UDP in the cytosol. UDP-alpha-D-galactose:D-galactosyl-(1->4)-beta-D-glucosyl-R 3-beta-galactosyltransferase, encoded by KY3_RS06255 or WP_002868181.1 or KY3_RS06235.